Lactobacillus plantarum strain Lp1610 (Tjmoutinho/Lactobacillus): genome-scale metabolic model of Lactiplantibacillus plantarum
File 1590.180.xml in the GitHub repository Tjmoutinho/Lactobacillus.

The model has 1124 reactions, 1165 metabolites and 660 genes. Metabolites by compartment: cytosol 1065, extracellular 100.
The model file names no subsystems; reactions are grouped by the subsystem or pathway that their identifiers have in BiGG, VMH, KEGG or MetaCyc, so a group may be only a fragment of its pathway.

Subsystems (reactions, genes):
- Reactions with no subsystem: 288, 245
- Transport: 107, 112
- Exchange and demand reactions: 101, 0
- Purine metabolism: 46, 39
- Pyrimidine metabolism: 42, 39
- Glycolysis / Gluconeogenesis: 22, 42
- Arginine and proline metabolism: 21, 18
- Glycine, serine and threonine metabolism: 21, 28
- Fatty acid biosynthesis: 18, 5
- Cysteine and methionine metabolism: 17, 18
- Porphyrin and chlorophyll metabolism: 17, 4
- Galactose metabolism: 16, 20
- Phenylalanine, tyrosine and tryptophan biosynthesis: 16, 15
- Pentose phosphate pathway: 16, 22
- Histidine metabolism: 15, 15
- Amino sugar and nucleotide sugar metabolism: 15, 18
- Alanine, aspartate and glutamate metabolism: 14, 20
- Pentose and glucuronate interconversions: 13, 18
- Pantothenate and CoA biosynthesis: 11, 8
- One carbon pool by folate: 11, 7
- Folate biosynthesis: 10, 8
- Starch and sucrose metabolism: 10, 15
- Glycerophospholipid metabolism: 10, 10
- Terpenoid backbone biosynthesis: 9, 13
- Pyruvate metabolism: 9, 18
- Fructose and mannose metabolism: 9, 11
- Propanoate metabolism: 8, 13
- Riboflavin metabolism: 8, 6
- Thiamine metabolism: 8, 7
- Glyoxylate and dicarboxylate metabolism: 8, 7
- Nicotinate and nicotinamide metabolism: 8, 9
- Peptidoglycan biosynthesis: 7, 5
- Streptomycin biosynthesis: 7, 8
- Lysine biosynthesis: 7, 4
- Vitamin B6 metabolism: 7, 4
- Naphthalene degradation: 7, 6
- Ubiquinone and other terpenoid-quinone biosynthesis: 7, 8
- Primary bile acid biosynthesis: 6, 5
- Anthocyanin biosynthesis: 6, 1
- Glutathione metabolism: 5, 5
- Sphingolipid metabolism: 5, 4
- beta-Alanine metabolism: 4, 4
- Atrazine degradation: 4, 3
- Retinol metabolism: 4, 6
- Carbon fixation in photosynthetic organisms: 4, 7
- Glycerolipid metabolism: 4, 9
- Methane metabolism: 3, 5
- Phenylalanine metabolism: 3, 4
- Phosphonate and phosphinate metabolism: 3, 3
- Taurine and hypotaurine metabolism: 3, 5
- Geraniol degradation: 3, 1
- Steroid biosynthesis: 3, 1
- Lysine degradation: 3, 2
- Aminobenzoate degradation: 3, 2
- Valine, leucine and isoleucine degradation: 3, 1
- superpathway of chorismate metabolism: 3, 2
- Drug metabolism - cytochrome P450: 3, 5
- Tryptophan metabolism: 3, 2
- D-Glutamine and D-glutamate metabolism: 3, 3
- Limonene and pinene degradation: 2, 1
- Ascorbate and aldarate metabolism: 2, 2
- Inositol phosphate metabolism: 2, 1
- Arachidonic acid metabolism: 2, 1
- Ether lipid metabolism: 2, 1
- Polycyclic aromatic hydrocarbon degradation: 2, 1
- Chloroalkane and chloroalkene degradation: 2, 5
- Fatty Acid Degradation: 2, 5
- D-Alanine metabolism: 2, 2
- Carotenoid biosynthesis: 2, 2
- Glycosphingolipid biosynthesis - ganglio series: 2, 2
- Benzoate degradation: 2, 1
- Zeatin biosynthesis: 2, 1
- Drug metabolism - other enzymes: 2, 2
- Tyrosine metabolism: 2, 10
- Biosynthesis of siderophore group nonribosomal peptides: 1, 1
- S-adenosyl-L-methionine cycle I: 1, 1
- superpathway of purines degradation in plants: 1, 1
- homospermidine biosynthesis: 1, 1
- (aminomethyl)phosphonate degradation: 1, 1
- Tropane, piperidine and pyridine alkaloid biosynthesis: 1, 1
- 2-deoxy-D-glucose 6-phosphate degradation: 1, 1
- pyruvate fermentation to opines: 1, 1
- L-proline biosynthesis II (from arginine): 1, 4
- poly(ribitol phosphate) wall teichoic acid biosynthesis I (B. subtilis): 1, 1
- fructan biosynthesis: 1, 2
- glycerol degradation I: 1, 5
- citrate lyase activation: 1, 1
- Clavulanic acid biosynthesis: 1, 2
- Synthesis and degradation of ketone bodies: 1, 1
- Lipoic acid metabolism: 1, 2
- succinoglycan biosynthesis: 1, 3
- Flavone and flavonol biosynthesis: 1, 2
- Butanoate metabolism: 1, 1
- rubber biosynthesis: 1, 1
- Nitrogen metabolism: 1, 1
- sophoraflavanone G biosynthesis: 1, 1
- galactitol degradation: 1, 1
- glycerol degradation V: 1, 4
- heterolactic fermentation: 1, 2
- ATP biosynthesis: 1, 4
- Citrate cycle (TCA cycle): 1, 1
- Lipopolysaccharide biosynthesis: 1, 1
- superpathway of methylglyoxal degradation: 1, 2
- aerobic respiration I (cytochrome c): 1, 1
- dibenzothiophene desulfurization: 1, 3
- lactose degradation II: 1, 1
- Cyanoamino acid metabolism: 1, 1
- ophiobolin F biosynthesis: 1, 3
- Metabolism of xenobiotics by cytochrome P450: 1, 5
- L-methionine salvage from L-homocysteine: 1, 1
- L-lysine biosynthesis V: 1, 1
- Sesquiterpenoid and triterpenoid biosynthesis: 1, 1
- Styrene degradation: 1, 1
- C5-Branched dibasic acid metabolism: 1, 1
- sedoheptulose bisphosphate bypass: 1, 3
- pentose phosphate pathway (oxidative branch) I: 1, 1
- superpathway of pentose and pentitol degradation: 1, 1
- L-leucine degradation I: 1, 0
- enterobacterial common antigen biosynthesis: 1, 0
- L-isoleucine degradation I: 1, 0
- superpathway of ergosterol biosynthesis I: 1, 0

Biomass reaction GramPositiveBiomass auto biomass: 41.2914 ATP + 0.00793966 NAD + 0.00793966 NADP + 0.00793966 CoA + 0.00793966 FAD + 0.00793966 Pyridoxal phosphate + 0.00793966 S-Adenosyl-L-methionine + 0.261005 L-Glutamate + 0.00793966 Heme + 0.00793966 Mn2+ + 0.409331 Glycine + 0.00793966 Zn2+ + 0.267561 L-Alanine + 0.0424026 GTP + 0.323695 L-Lysine + 0.148326 L-Aspartate + 0.00793966 GSH + 0.00793966 Sulfate + 0.193398 L-Arginine + 0.0261242 CTP + 0.261005 L-Glutamine + 0.216753 L-Serine + 0.00793966 TPP + 0.00793966 Cu2+ + 0.113498 L-Methionine + 0.0282247 UTP + 0.00793966 Ca2+ + 0.0544956 L-Tryptophan + 0.176189 L-Phenylalanine + 41.257 H+ + 0.11104 L-Tyrosine + 0.056954 L-Cysteine + 0.00793966 Tetrahydrofolate + 0.00793966 Cl- + 0.34746 L-Leucine + 0.0149344 dATP + 0.00793966 Putrescine + 0.0819482 L-Histidine + 0.161028 L-Proline + 0.148326 L-Asparagine + 0.00793966 Co2+ + 0.307716 L-Valine + 0.186842 L-Threonine + 0.00793966 Calomide + 0.00793966 10-Formyltetrahydrofolate + 0.00793966 K+ + 0.00793966 Riboflavin + 0.0119405 dGTP + 0.00793966 Mg + 0.00793966 Spermidine + 0.270429 L-Isoleucine + 0.00793966 5-Methyltetrahydrofolate + 0.0119405 dCTP + 0.0149344 TTP + 0.00793966 Siroheme + 0.00180606 Bactoprenyl diphosphate + 0.00793966 Fe2+ + 0.00793966 fe3 + 0.00180606 tcam + 0.00793966 ACP + 0.00793966 2-Demethylmenaquinone 8 + 0.00793966 Menaquinone 8 + 0.00858713 phosphatidylethanolamine dioctadecanoyl + 0.00858713 Phosphatidylglycerol dioctadecanoyl + 0.00793966 Ubiquinone-8 + 0.00180606 Peptidoglycan polymer (n subunits) + 0.00180606 glycerol teichoic acid (n=45), linked, unsubstituted + 0.00180606 glycerol teichoic acid (n=45), linked, D-ala substituted + 0.00180606 glycerol teichoic acid (n=45), linked, glucose substituted + 0.00858713 Diisoheptadecanoylphosphatidylethanolamine + 0.00858713 Dianteisoheptadecanoylphosphatidylethanolamine + 0.00858713 Diisoheptadecanoylphosphatidylglycerol + 0.00858713 Dianteisoheptadecanoylphosphatidylglycerol + 0.00180606 Stearoyllipoteichoic acid (n=24), linked, unsubstituted + 0.00180606 Isoheptadecanoyllipoteichoic acid (n=24), linked, unsubstituted + 0.00180606 Anteisoheptadecanoyllipoteichoic acid (n=24), linked, unsubstituted + 0.00180606 Stearoyllipoteichoic acid (n=24), linked, glucose substituted + 0.00180606 Isoheptadecanoyllipoteichoic acid (n=24), linked, glucose substituted + 0.00180606 Anteisoheptadecanoyllipoteichoic acid (n=24), linked, glucose substituted + 0.00180606 Stearoyllipoteichoic acid (n=24), linked, N-acetyl-D-glucosamine + 0.00180606 Isoheptadecanoyllipoteichoic acid (n=24), linked, N-acetyl-D-glucosamine + 0.00180606 Anteisoheptadecanoyllipoteichoic acid (n=24), linked, N-acetyl-D-glucosamine + 0.00180606 Stearoyllipoteichoic acid (n=24), linked, D-alanine substituted + 0.00180606 Isoheptadecanoyllipoteichoic acid (n=24), linked, D-alanine substituted + 0.00180606 Anteisoheptadecanoyllipoteichoic acid (n=24), linked, D-alanine substituted + 0.00858713 Stearoylcardiolipin (B. subtilis) + 0.00858713 Isoheptadecanoylcardiolipin (B. subtilis) + 0.00858713 Anteisoheptadecanoylcardiolipin (B. subtilis) + Protein biosynthesis + DNA replication + RNA transcription => 45.354 H2O + 41.257 ADP + 41.2491 Phosphate + 0.184896 PPi + 0.00793966 Dimethylbenzimidazole + 0.00793966 Cobinamide + Biomass + 0.00793966 apo-ACP + 0.00722423 Peptidoglycan polymer (n-1 subunits)